Folate biosynthesis - Fusobacterium vincentii 3_1_27
KEGG pathway fnt00790
Organism: Fusobacterium vincentii 3_1_27 (Prokaryotes > Bacteria > Fusobacteriota > Fusobacterium)
Genes are placed on KEGG's reference pathway by orthology. The organism may not use every step.
Only part of this genome's gene assignments is listed here.
Class: Metabolism > Metabolism of cofactors and vitamins

[Tetrahydrofolate biosynthesis, GTP => THF (module M00126, partly present)]
Step 1: GTP => Formamidopyrimidine nucleoside triphosphate. GTP + H2O <=> Formamidopyrimidine nucleoside triphosphate (R00428, EC 3.5.4.16). Catalysed by GTP cyclohydrolase IA: HMPREF0405_01544; GTP cyclohydrolase I: HMPREF0405_00466.
Step 2: Formamidopyrimidine nucleoside triphosphate => 2,5-Diaminopyrimidine nucleoside triphosphate. Formamidopyrimidine nucleoside triphosphate + H2O <=> 2,5-Diaminopyrimidine nucleoside triphosphate + Formate (R05046, EC 3.5.4.16). Catalysed by GTP cyclohydrolase IA: HMPREF0405_01544; GTP cyclohydrolase I: HMPREF0405_00466.
Step 3: 2,5-Diaminopyrimidine nucleoside triphosphate <=> 2,5-Diamino-6-(5'-triphosphoryl-3',4'-trihydroxy-2'-oxopentyl)-amino-4-oxopyrimidine (R05048, EC 3.5.4.16). Catalysed by GTP cyclohydrolase IA: HMPREF0405_01544; GTP cyclohydrolase I: HMPREF0405_00466.
Step 4: 2,5-Diamino-6-(5'-triphosphoryl-3',4'-trihydroxy-2'-oxopentyl)-amino-4-oxopyrimidine => 7,8-Dihydroneopterin 3'-triphosphate. 7,8-Dihydroneopterin 3'-triphosphate + H2O <=> 2,5-Diamino-6-(5'-triphosphoryl-3',4'-trihydroxy-2'-oxopentyl)-amino-4-oxopyrimidine (R04639, EC 3.5.4.16). Catalysed by GTP cyclohydrolase IA: HMPREF0405_01544; GTP cyclohydrolase I: HMPREF0405_00466.
Step 5: 7,8-Dihydroneopterin 3'-triphosphate => Dihydroneopterin phosphate. Reaction R04638.
Step 6: Dihydroneopterin phosphate => 7,8-Dihydroneopterin. Reaction R04621.
Step 7: 7,8-Dihydroneopterin => 6-(Hydroxymethyl)-7,8-dihydropterin. 7,8-Dihydroneopterin <=> Glycolaldehyde + 6-(Hydroxymethyl)-7,8-dihydropterin (R03504, EC 4.1.2.25). Catalysed by dihydroneopterin aldolase / 2-amino-4-hydroxy-6-hydroxymethyldihydropteridine diphosphokinase: HMPREF0405_01543.
Step 8: 6-(Hydroxymethyl)-7,8-dihydropterin => 6-Hydroxymethyl-7,8-dihydropterin diphosphate. ATP + 6-(Hydroxymethyl)-7,8-dihydropterin <=> AMP + 6-Hydroxymethyl-7,8-dihydropterin diphosphate (R03503, EC 2.7.6.3). Catalysed by dihydroneopterin aldolase / 2-amino-4-hydroxy-6-hydroxymethyldihydropteridine diphosphokinase: HMPREF0405_01543.
Step 9: From the product of step 7: 6-(Hydroxymethyl)-7,8-dihydropterin => Dihydropteroate. 6-(Hydroxymethyl)-7,8-dihydropterin + 4-Aminobenzoate <=> Dihydropteroate + H2O (R03066, EC 2.5.1.15). Catalysed by dihydropteroate synthase: HMPREF0405_01542.
Step 10: From the product of step 8: 6-Hydroxymethyl-7,8-dihydropterin diphosphate => Dihydropteroate. 6-Hydroxymethyl-7,8-dihydropterin diphosphate + 4-Aminobenzoate <=> Diphosphate + Dihydropteroate (R03067, EC 2.5.1.15). Catalysed by dihydropteroate synthase: HMPREF0405_01542.
Step 11: Dihydropteroate => Dihydrofolate. ATP + Dihydropteroate + L-Glutamate <=> ADP + Orthophosphate + Dihydrofolate (R02237, EC 6.3.2.12, 6.3.2.17). Catalysed by dihydrofolate synthase / folylpolyglutamate synthase: HMPREF0405_00760.
Step 12: Dihydrofolate <=> Tetrahydrofolate. Tetrahydrofolate + NAD+ <=> Dihydrofolate + NADH + H+ (R00936, EC 1.5.1.3). Catalysed by dihydrofolate reductase: HMPREF0405_01514. Alternatively: Tetrahydrofolate + NADP+ <=> Dihydrofolate + NADPH + H+ (R00939, EC 1.5.1.3). Catalysed by dihydrofolate reductase: HMPREF0405_01514.

[Further reactions]
  GTP => 2,5-Diamino-6-(5-phospho-D-ribosylamino)pyrimidin-4(3H)-one. GTP + 4 H2O <=> Formate + 2,5-Diamino-6-(5-phospho-D-ribosylamino)pyrimidin-4(3H)-one + 2 Orthophosphate (R00425, EC 3.5.4.25). Catalysed by 3,4-dihydroxy 2-butanone 4-phosphate synthase / GTP cyclohydrolase II: HMPREF0405_00207.
  Dihydrofolate <=> Folate. Dihydrofolate + NAD+ <=> Folate + NADH + H+ (R02235, EC 1.5.1.3). Catalysed by dihydrofolate reductase: HMPREF0405_01514.
  Folate => Tetrahydrofolate. Tetrahydrofolate + 2 NAD+ <=> Folate + 2 NADH + 2 H+ (R00937, EC 1.5.1.3). Catalysed by dihydrofolate reductase: HMPREF0405_01514.
  Tetrahydrofolate <=> THF-L-glutamate. ATP + Tetrahydrofolate + L-Glutamate <=> ADP + Orthophosphate + THF-L-glutamate (R00942, EC 6.3.2.17). Catalysed by dihydrofolate synthase / folylpolyglutamate synthase: HMPREF0405_00760.
  Folate => Tetrahydrofolate. Tetrahydrofolate + 2 NADP+ <=> Folate + 2 NADPH + 2 H+ (R00940, EC 1.5.1.3). Catalysed by dihydrofolate reductase: HMPREF0405_01514.
  Dihydrofolate <=> Folate. Dihydrofolate + NADP+ <=> Folate + NADPH + H+ (R02236, EC 1.5.1.3). Catalysed by dihydrofolate reductase: HMPREF0405_01514.
  7,8-Dihydrobiopterin => Tetrahydrobiopterin. Tetrahydrobiopterin + NADP+ <=> 7,8-Dihydrobiopterin + NADPH + H+ (R11765, EC 1.5.1.3). Catalysed by dihydrofolate reductase: HMPREF0405_01514.
  Chorismate => 4-Amino-4-deoxychorismate. Chorismate + L-Glutamine <=> 4-Amino-4-deoxychorismate + L-Glutamate (R01716, EC 2.6.1.85). Catalysed by para-aminobenzoate synthetase component II: HMPREF0405_00072; para-aminobenzoate synthetase component I: HMPREF0405_00073.
  4-Amino-4-deoxychorismate => 4-Aminobenzoate. 4-Amino-4-deoxychorismate <=> 4-Aminobenzoate + Pyruvate (R05553, EC 4.1.3.38). Catalysed by 4-amino-4-deoxychorismate lyase: HMPREF0405_00074.
  THF-polyglutamate <=> THF-polyglutamate. ATP + THF-polyglutamate(n) + L-Glutamate <=> ADP + Orthophosphate + THF-polyglutamate(n+1) (R04241, EC 6.3.2.17). Catalysed by dihydrofolate synthase / folylpolyglutamate synthase: HMPREF0405_00760.
